alpha-Linolenic acid metabolism - Helicobacter pylori 35A
KEGG pathway hpo00592
Organism: Helicobacter pylori 35A (Prokaryotes > Bacteria > Campylobacterota > Helicobacter)
Derived from the reference map by orthology, which does not show that the pathway is active here.
Class: Metabolism > Lipid metabolism

## Reactions
* Phosphatidylcholine => (9Z,12Z,15Z)-Octadecatrienoic acid. Phosphatidylcholine + H2O <=> 1-Acyl-sn-glycero-3-phosphocholine + (9Z,12Z,15Z)-Octadecatrienoic acid (R07859, EC 3.1.1.4). Catalysed by phospholipase A1/A2: HMPREF4655_21105.
* Phosphatidylcholine => (9Z,12Z,15Z)-Octadecatrienoic acid. Phosphatidylcholine + H2O <=> 2-Acyl-sn-glycero-3-phosphocholine + (9Z,12Z,15Z)-Octadecatrienoic acid (R07860, EC 3.1.1.32). Catalysed by phospholipase A1/A2: HMPREF4655_21105.
